One subsystem of AGORA2 Streptococcus mutans AC4446, a genome-scale metabolic model of Streptococcus mutans AC4446, version 2.01: 6 reactions and 6 genes.

1. ATP:1D-Myo-Inositol-1, 3, 4, 6-Tetrakisphosphate 5-Phosphotransferase, EC 2.7.1.140
   ATP + myo-inositol 1,3,4,6-tetrakisphosphate(8-) → ADP + H+ + myo-inositol 1,3,4,5,6-pentakisphosphate(10-)  (cytosol)
   Genes: D819_RS09135 or WP_002277662.1 or D819_RS03310

2. myo-Inositol-hexakisphosphate 6-phosphohydrolase
   H2O + myo-inositol hexakisphosphate(12-) ⇌ myo-inositol 1,3,4,5,6-pentakisphosphate(10-) + phosphate  (cytosol)
   Genes: D819_RS04090

3. Myo-Inositol 1-Phosphatase, EC 3.1.3.25
   H2O + 1D-myo-inositol 1-phosphate(2-) → myo-inositol + phosphate  (cytosol)
   Genes: D819_RS04715

4. Myo-Inositol 3-Phosphatase, EC 3.1.3.25
   H2O + 1D-myo-inositol 3-phosphate(2-) → myo-inositol + phosphate  (cytosol)
   Genes: D819_RS04715

5. Myo-Inositol 4-Phosphatase, EC 3.1.3.25
   H2O + 1D-myo-inositol 4-phosphate(2-) → myo-inositol + phosphate  (cytosol)
   Genes: D819_RS04715

6. ATP:1-phosphatidyl-1D-myo-inositol-4-phosphate 5-phosphotransferase
   ATP + 1-phosphatidyl-1D-myo-inositol 4-phosphate(3-) ⇌ ADP + H+ + phosphatidylinositol 4,5-bisphosphate  (cytosol)
   Genes: I6L88_RS05300 [WP_002264792.1]

Subsystem: Inositol phosphate metabolism